Path2Models BMID000000141513: Biosynthesis of siderophore group nonribosomal peptides
Organism: Thermomonospora curvata (strain ATCC 19995 / DSM 43183 / JCM 3096 / NCIMB 10081)
2 reactions and 3 genes.
The model assigns no subsystems; reactions are grouped by the KEGG pathway of their KEGG reaction, so a group may be only a fragment of its pathway. Arrows are two-way because the pipeline did not curate directions.

1. chorismate hydroxymutase (MNXR3070_i), EC 5.4.4.2, 5.4.99.6
   chorismate(2-) <=> isochorismate(2-)  (intracellular)
   Genes: Tcur_2398 or Tcur_0369 or MetaCyc_GHHD_2445_MONOMER
   KEGG R01717

2. isochorismate pyruvate-lyase (salicylate-forming) (MNXR9228_i), EC 4.2.99.21
   pyruvate + salicylate <=> isochorismate(2-)  (intracellular)
   Genes: Tcur_0369
   KEGG R06602